Pathway: Metabolic pathways - Aminipila butyrica (part 3 of 5)
KEGG pathway abut01100
Organism: Aminipila butyrica (Prokaryotes > Bacteria > Clostridia > Aminipila)
Derived from the reference map by orthology, which does not show that the pathway is active here.

Pimeloyl-ACP biosynthesis, BioC-BioH pathway, malonyl-ACP => pimeloyl-ACP (module M00572, partly present)
(6) Glutaryl-[acp] methyl ester <=> 3-Ketopimeloyl-[acp] methyl ester. Glutaryl-[acp] methyl ester + Malonyl-[acyl-carrier protein] <=> 3-Ketopimeloyl-[acp] methyl ester + CO2 + Acyl-carrier protein (R10119, EC 2.3.1.179). Catalysed by 3-oxoacyl-[acyl-carrier-protein] synthase II: fabF.
(7) 3-Ketopimeloyl-[acp] methyl ester <=> 3-Hydroxypimeloyl-[acp] methyl ester. 3-Ketopimeloyl-[acp] methyl ester + NADPH + H+ <=> 3-Hydroxypimeloyl-[acp] methyl ester + NADP+ (R10120, EC 1.1.1.100). Catalysed by 3-oxoacyl-[acyl-carrier protein] reductase: fabG.
(8) 3-Hydroxypimeloyl-[acp] methyl ester <=> Enoylpimeloyl-[acp] methyl ester. 3-Hydroxypimeloyl-[acp] methyl ester <=> Enoylpimeloyl-[acp] methyl ester + H2O (R10121, EC 4.2.1.59). Catalysed by 3-hydroxyacyl-[acyl-carrier-protein] dehydratase: Ami103574_14875.
(9) Enoylpimeloyl-[acp] methyl ester <=> Pimeloyl-[acyl-carrier protein] methyl ester. Reaction R10122. No gene is listed for this step.
(10) Pimeloyl-[acyl-carrier protein] methyl ester <=> Pimeloyl-[acyl-carrier protein]. Reaction R09725. No gene is listed for this step.

UDP-MurNAc biosynthesis, Fru-6P => UDP-MurNAc (module M00995, partly present)
(1) D-Fructose 6-phosphate <=> D-Glucosamine 6-phosphate. L-Glutamine + D-Fructose 6-phosphate <=> L-Glutamate + D-Glucosamine 6-phosphate (R00768, EC 2.6.1.16). Catalysed by glutamine---fructose-6-phosphate transaminase (isomerizing): glmS (Ami103574_02275).
(2) D-Glucosamine 6-phosphate <=> alpha-D-Glucosamine 1-phosphate. alpha-D-Glucosamine 1-phosphate <=> D-Glucosamine 6-phosphate (R02060, EC 5.4.2.10). Catalysed by phosphoglucosamine mutase: Ami103574_02270.
(3) alpha-D-Glucosamine 1-phosphate <=> N-Acetyl-alpha-D-glucosamine 1-phosphate. Acetyl-CoA + alpha-D-Glucosamine 1-phosphate <=> CoA + N-Acetyl-alpha-D-glucosamine 1-phosphate (R05332, EC 2.3.1.157). Catalysed by glucosamine-1-phosphate N-acetyltransferase: Ami103574_09940.
(4) N-Acetyl-alpha-D-glucosamine 1-phosphate <=> UDP-N-acetyl-alpha-D-glucosamine. Reaction R00416. No gene is listed for this step.
(5) UDP-N-acetyl-alpha-D-glucosamine <=> UDP-N-acetyl-3-(1-carboxyvinyl)-D-glucosamine. Phosphoenolpyruvate + UDP-N-acetyl-alpha-D-glucosamine <=> UDP-N-acetyl-3-(1-carboxyvinyl)-D-glucosamine + Orthophosphate (R00660, EC 2.5.1.7). Catalysed by UDP-N-acetylglucosamine 1-carboxyvinyltransferase: murA (Ami103574_03860), murA (Ami103574_12675).
(6) UDP-N-acetyl-3-(1-carboxyvinyl)-D-glucosamine <=> UDP-N-acetylmuramate. UDP-N-acetylmuramate + NAD+ <=> UDP-N-acetyl-3-(1-carboxyvinyl)-D-glucosamine + NADH + H+ (R03191, EC 1.3.1.98). Catalysed by UDP-N-acetylmuramate dehydrogenase: murB (Ami103574_07040). Alternatively: UDP-N-acetylmuramate + NADP+ <=> UDP-N-acetyl-3-(1-carboxyvinyl)-D-glucosamine + NADPH + H+ (R03192, EC 1.3.1.98). Catalysed by UDP-N-acetylmuramate dehydrogenase: murB.

Reductive acetyl-CoA pathway (Wood-Ljungdahl pathway) (module M00377, partly present)
(1) CO2 <=> CO. CO + H2O + 2 Oxidized ferredoxin <=> CO2 + 2 Reduced ferredoxin + 2 H+ (R07157, EC 1.2.7.4). Catalysed by anaerobic carbon-monoxide dehydrogenase iron sulfur subunit: Ami103574_09480; anaerobic carbon-monoxide dehydrogenase catalytic subunit: cooS (Ami103574_08595), Ami103574_09485.
(2) From the substrate of step 1: CO2 <=> Formate. Reaction R00134 or R12754. No gene is listed for this step.
(3) Formate + Tetrahydrofolate <=> 10-Formyltetrahydrofolate. Tetrahydrofolate + Formate + ATP <=> ADP + Orthophosphate + 10-Formyltetrahydrofolate (R00943, EC 6.3.4.3). Catalysed by formate--tetrahydrofolate ligase: Ami103574_05865.
(4) 10-Formyltetrahydrofolate <=> 5,10-Methenyltetrahydrofolate. 5,10-Methenyltetrahydrofolate + H2O <=> 10-Formyltetrahydrofolate + H+ (R01655, EC 3.5.4.9). Catalysed by methylenetetrahydrofolate dehydrogenase (NADP+) / methenyltetrahydrofolate cyclohydrolase: Ami103574_05875; methenyltetrahydrofolate cyclohydrolase: Ami103574_01590, Ami103574_05870.
(5) 5,10-Methenyltetrahydrofolate <=> 5,10-Methylenetetrahydrofolate. 5,10-Methylenetetrahydrofolate + NADP+ <=> 5,10-Methenyltetrahydrofolate + NADPH (R01220, EC 1.5.1.5). Catalysed by methylenetetrahydrofolate dehydrogenase (NADP+) / methenyltetrahydrofolate cyclohydrolase: Ami103574_05875.
(6) 5,10-Methylenetetrahydrofolate <=> 5-Methyltetrahydrofolate. 5-Methyltetrahydrofolate + NAD+ <=> 5,10-Methylenetetrahydrofolate + NADH + H+ (R07168, EC 1.5.1.54). Catalysed by methylenetetrahydrofolate reductase (NADH): Ami103574_05860.
(7) CO + 5-Methyltetrahydrofolate => Tetrahydrofolate + Acetyl-CoA. Reaction R02289 then R08433 or R10243. No gene is listed for this step.

Guanine ribonucleotide biosynthesis, IMP => GDP,GTP (module M00050, partly present)
(1) IMP <=> Xanthosine 5'-phosphate. IMP + NAD+ + H2O <=> Xanthosine 5'-phosphate + NADH + H+ (R01130, EC 1.1.1.205). Catalysed by IMP dehydrogenase: Ami103574_14300.
(2) Xanthosine 5'-phosphate <=> GMP. ATP + Xanthosine 5'-phosphate + Ammonia <=> AMP + Diphosphate + GMP (R01230, EC 6.3.5.2). Catalysed by GMP synthase (glutamine-hydrolysing): guaA (Ami103574_14295). Alternatively: ATP + Xanthosine 5'-phosphate + L-Glutamine + H2O <=> AMP + Diphosphate + GMP + L-Glutamate (R01231, EC 6.3.5.2). Catalysed by GMP synthase (glutamine-hydrolysing): guaA.
(3) GMP <=> GDP. ATP + GMP <=> ADP + GDP (R00332, EC 2.7.4.8). Catalysed by guanylate kinase: gmk (Ami103574_06650).
(4) GDP <=> GTP. Reaction R00330. No gene is listed for this step.

Adenine ribonucleotide degradation, AMP => Urate (module M00958, partly present)
(1) AMP <=> IMP. Reaction R00181. No gene is listed for this step.
(2) IMP <=> Inosine. IMP + H2O <=> Inosine + Orthophosphate (R01126, EC 3.1.3.5). Catalysed by 5'/3'-nucleotidase: surE (Ami103574_15505).
(3) From the substrate of step 1: AMP <=> Adenosine. AMP + H2O <=> Adenosine + Orthophosphate (R00183, EC 3.1.3.5). Catalysed by 5'/3'-nucleotidase: surE.
(4) Adenosine <=> Inosine. Adenosine + H2O <=> Inosine + Ammonia (R01560, EC 3.5.4.4). Catalysed by purine-nucleoside/S-methyl-5'-thioadenosine phosphorylase / adenosine deaminase: pgeF.
(5) Inosine <=> Hypoxanthine. Inosine + Orthophosphate <=> Hypoxanthine + alpha-D-Ribose 1-phosphate (R01863, EC 2.4.2.1). Catalysed by purine-nucleoside phosphorylase: deoD (Ami103574_09515); purine-nucleoside/S-methyl-5'-thioadenosine phosphorylase / adenosine deaminase: pgeF.
(6) Hypoxanthine <=> Xanthine. Reaction R01768 or R01769. No gene is listed for this step.
(7) Xanthine <=> Urate. Reaction R02103 or R02107. No gene is listed for this step.

Tyrosine biosynthesis, chorismate => HPP => tyrosine (module M00025, partly present)
(1) Chorismate <=> Prephenate (R01715, EC 5.4.99.5). Catalysed by chorismate mutase / prephenate dehydratase: Ami103574_01410.
(2) Prephenate <=> 3-(4-Hydroxyphenyl)pyruvate. Prephenate + NAD+ <=> 3-(4-Hydroxyphenyl)pyruvate + CO2 + NADH + H+ (R01728, EC 1.3.1.12). Catalysed by prephenate dehydrogenase: Ami103574_01430.
(3) 3-(4-Hydroxyphenyl)pyruvate <=> L-Tyrosine. L-Tyrosine + 2-Oxoglutarate <=> 3-(4-Hydroxyphenyl)pyruvate + L-Glutamate (R00734, EC 2.6.1.1, 2.6.1.9). Catalysed by aspartate aminotransferase: Ami103574_08760; histidinol-phosphate aminotransferase: Ami103574_01780, Ami103574_12275; aspartate aminotransferase: Ami103574_06230.

Adenine ribonucleotide biosynthesis, IMP => ADP,ATP (module M00049, partly present)
(1) IMP <=> N6-(1,2-Dicarboxyethyl)-AMP. GTP + IMP + L-Aspartate <=> GDP + Orthophosphate + N6-(1,2-Dicarboxyethyl)-AMP (R01135, EC 6.3.4.4). Catalysed by adenylosuccinate synthase: Ami103574_01670.
(2) N6-(1,2-Dicarboxyethyl)-AMP <=> AMP. N6-(1,2-Dicarboxyethyl)-AMP <=> Fumarate + AMP (R01083, EC 4.3.2.2). Catalysed by adenylosuccinate lyase: Ami103574_01665.
(3) AMP <=> ADP. ATP + AMP <=> 2 ADP (R00127, EC 2.7.4.3). Catalysed by adenylate kinase: Ami103574_03540.
(4) ADP <=> ATP. Reaction R00331. No gene is listed for this step.

Isoleucine biosynthesis, pyruvate => 2-oxobutanoate (module M00535, partly present)
(1) Pyruvate <=> (R)-2-Methylmalate. Reaction R07399. No gene is listed for this step.
(2) (R)-2-Methylmalate <=> 2-Methylmaleate. (R)-2-Methylmalate <=> 2-Methylmaleate + H2O (R03896, EC 4.2.1.35). Catalysed by 3-isopropylmalate/(R)-2-methylmalate dehydratase large subunit: Ami103574_01450, Ami103574_01460; 3-isopropylmalate/(R)-2-methylmalate dehydratase small subunit: Ami103574_01455, leuD.
(3) 2-Methylmaleate <=> D-erythro-3-Methylmalate. 2-Methylmaleate + H2O <=> D-erythro-3-Methylmalate (R03898, EC 4.2.1.35). Catalysed by 3-isopropylmalate/(R)-2-methylmalate dehydratase large subunit: Ami103574_01450, Ami103574_01460; 3-isopropylmalate/(R)-2-methylmalate dehydratase small subunit: Ami103574_01455, leuD.
(4) D-erythro-3-Methylmalate <=> 2-Oxobutanoate. 2-Oxobutanoate + CO2 + NADH + H+ <=> D-erythro-3-Methylmalate + NAD+ (R00994, EC 1.1.1.85). Catalysed by 3-isopropylmalate dehydrogenase: leuB.

Fatty acid biosynthesis, initiation (module M00082, partly present)
(1) Acetyl-CoA <=> Malonyl-CoA. Reaction R00742. No gene is listed for this step.
(2) Malonyl-CoA <=> Malonyl-[acyl-carrier protein]. Malonyl-CoA + Acyl-carrier protein <=> CoA + Malonyl-[acyl-carrier protein] (R01626, EC 2.3.1.39). Catalysed by [acyl-carrier-protein] S-malonyltransferase: Ami103574_14890.
(3) From the substrate of step 1: Acetyl-CoA <=> Acetyl-[acyl-carrier protein]. Reaction R01624. No gene is listed for this step.
(4) Acetyl-[acyl-carrier protein] + Malonyl-[acyl-carrier protein] <=> Acetoacetyl-[acp]. Reaction R04355 (fabF), as in step 1 of module M00083.
- Alternative to steps 3-4: Acetyl-CoA + Malonyl-[acyl-carrier protein] <=> Acetoacetyl-[acp]. Acetyl-CoA + Malonyl-[acyl-carrier protein] <=> Acetoacetyl-[acp] + CoA + CO2 (R10707, EC 2.3.1.180). Catalysed by 3-oxoacyl-[acyl-carrier-protein] synthase III: Ami103574_14900.

Pyrimidine deoxyribonucleotide biosynthesis, UDP => dTTP (module M00938, partly present)
(1) UDP <=> dUDP. Reaction R02018. No gene is listed for this step.
(2) dUDP <=> dUTP. Reaction R02331. No gene is listed for this step.
(3) dUTP <=> dUMP. dUTP + H2O <=> dUMP + Diphosphate (R02100, EC 3.6.1.23). Catalysed by dUTP diphosphatase: Ami103574_09225.
(4) dUMP <=> dTMP. dUMP + 5,10-Methylenetetrahydrofolate <=> Dihydrofolate + dTMP (R02101, EC 2.1.1.45). Catalysed by thymidylate synthase: thyA (Ami103574_13550).
(5) dTMP <=> dTDP. ATP + dTMP <=> ADP + dTDP (R02094, EC 2.7.4.9). Catalysed by dTMP kinase: Ami103574_12830.
(6) dTDP <=> dTTP. Reaction R02093. No gene is listed for this step.

Thiamine biosynthesis, archaea, AIR (+ NAD+) => TMP/TPP (module M00896, partly present)
(1) Glycine + NAD+ <=> ADP-5-ethyl-4-methylthiazole-2-carboxylate. Reaction R12026. No gene is listed for this step.
(2) ADP-5-ethyl-4-methylthiazole-2-carboxylate <=> 2-(2-Carboxy-4-methylthiazol-5-yl)ethyl phosphate. Reaction R10711. No gene is listed for this step.
(3) New starting compound: Aminoimidazole ribotide <=> 4-Amino-2-methyl-5-(phosphooxymethyl)pyrimidine. Aminoimidazole ribotide + S-Adenosyl-L-methionine <=> 4-Amino-2-methyl-5-(phosphooxymethyl)pyrimidine + 5'-Deoxyadenosine + L-Methionine + Formate + CO (R03472, EC 4.1.99.17). Catalysed by phosphomethylpyrimidine synthase: thiC (Ami103574_10545).
(4) 4-Amino-2-methyl-5-(phosphooxymethyl)pyrimidine <=> 4-Amino-5-hydroxymethyl-2-methylpyrimidine diphosphate. Reaction R04509 (thiD), as in step 3 of module M00899.
(5) 4-Amino-5-hydroxymethyl-2-methylpyrimidine diphosphate + 2-(2-Carboxy-4-methylthiazol-5-yl)ethyl phosphate <=> Thiamin monophosphate. 4-Amino-5-hydroxymethyl-2-methylpyrimidine diphosphate + 2-(2-Carboxy-4-methylthiazol-5-yl)ethyl phosphate <=> Thiamin monophosphate + Diphosphate + CO2 (R10712, EC 2.5.1.3). Catalysed by thiamine-phosphate pyrophosphorylase: thiE.
(6) Thiamin monophosphate <=> Thiamin diphosphate. Reaction R00617. No gene is listed for this step.

Serine biosynthesis, glycerate-3P => serine (module M00020, partly present)
(1) 3-Phospho-D-glycerate <=> 3-Phosphonooxypyruvate. 3-Phospho-D-glycerate + NAD+ <=> 3-Phosphonooxypyruvate + NADH + H+ (R01513, EC 1.1.1.95). Catalysed by D-3-phosphoglycerate dehydrogenase / 2-oxoglutarate reductase: Ami103574_03090.
(2) 3-Phosphonooxypyruvate <=> O-Phospho-L-serine. O-Phospho-L-serine + 2-Oxoglutarate <=> 3-Phosphonooxypyruvate + L-Glutamate (R04173, EC 2.6.1.52). Catalysed by phosphoserine aminotransferase: serC (Ami103574_03095).
(3) O-Phospho-L-serine <=> L-Serine. Reaction R00582. No gene is listed for this step.

dTDP-L-Rha biosynthesis, Glc-1P => dTDP-L-Rha (module M00793, partly present)
(1) D-Glucose 1-phosphate <=> dTDP-glucose. dTTP + D-Glucose 1-phosphate <=> Diphosphate + dTDP-glucose (R02328, EC 2.7.7.24). Catalysed by glucose-1-phosphate thymidylyltransferase: rfbA (Ami103574_02055).
(2) dTDP-glucose <=> dTDP-4-oxo-6-deoxy-D-glucose. dTDP-glucose <=> dTDP-4-oxo-6-deoxy-D-glucose + H2O (R06513, EC 4.2.1.46). Catalysed by dTDP-glucose 4,6-dehydratase: rfbB (Ami103574_02025).
(3) dTDP-4-oxo-6-deoxy-D-glucose <=> dTDP-4-dehydro-beta-L-rhamnose. Reaction R06514. No gene is listed for this step.
(4) dTDP-4-dehydro-beta-L-rhamnose <=> dTDP-L-rhamnose. Reaction R02777. No gene is listed for this step.

Guanine ribonucleotide degradation, GMP => Urate (module M00959, partly present)
(1) GMP <=> Guanosine. GMP + H2O <=> Guanosine + Orthophosphate (R01227, EC 3.1.3.5). Catalysed by 5'/3'-nucleotidase: surE.
(2) Guanosine <=> Guanine. Guanosine + Orthophosphate <=> Guanine + alpha-D-Ribose 1-phosphate (R02147, EC 2.4.2.1). Catalysed by purine-nucleoside phosphorylase: deoD; purine-nucleoside/S-methyl-5'-thioadenosine phosphorylase / adenosine deaminase: pgeF.
(3) Guanine <=> Xanthine. Reaction R01676. No gene is listed for this step.
(4) Xanthine <=> Urate. Reaction R02103 or R02107. No gene is listed for this step.

Further reactions
- Hexanoyl-CoA <=> trans-Hex-2-enoyl-CoA. Hexanoyl-CoA + FAD <=> trans-Hex-2-enoyl-CoA + FADH2 (R04751, EC 1.3.8.1). Catalysed by butyryl-CoA dehydrogenase: Ami103574_11250.
- 3-Oxohexanoyl-CoA <=> Butanoyl-CoA + Acetyl-CoA. Acetyl-CoA + Butanoyl-CoA <=> CoA + 3-Oxohexanoyl-CoA (R01177, EC 2.3.1.9). Catalysed by acetyl-CoA C-acetyltransferase: Ami103574_00855, Ami103574_04925, Ami103574_14260, Ami103574_15495.
- Butanoyl-CoA <=> Crotonoyl-CoA. Butanoyl-CoA + FAD <=> FADH2 + Crotonoyl-CoA (R01175, EC 1.3.8.1). Catalysed by butyryl-CoA dehydrogenase: Ami103574_11250.
- Crotonoyl-CoA <=> (S)-3-Hydroxybutanoyl-CoA. (S)-3-Hydroxybutanoyl-CoA <=> Crotonoyl-CoA + H2O (R03026, EC 4.2.1.150). Catalysed by short-chain-enoyl-CoA hydratase: Ami103574_11085.
- Acetoacetyl-CoA <=> Acetyl-CoA. 2 Acetyl-CoA <=> CoA + Acetoacetyl-CoA (R00238, EC 2.3.1.9). Catalysed by acetyl-CoA C-acetyltransferase: Ami103574_00855, Ami103574_04925, Ami103574_14260, Ami103574_15495.
- Fumarate <=> (S)-Malate. (S)-Malate <=> Fumarate + H2O (R01082, EC 4.2.1.2). Catalysed by fumarate hydratase subunit alpha: Ami103574_03870; fumarate hydratase subunit beta: Ami103574_03875.
- 4-Hydroxybutyryl-CoA <=> Crotonoyl-CoA. 4-Hydroxybutyryl-CoA <=> Crotonoyl-CoA + H2O (R10782, EC 4.2.1.120). Catalysed by 4-hydroxybutyryl-CoA dehydratase / vinylacetyl-CoA-Delta-isomerase: Ami103574_00850.
- 4-Hydroxy-2-oxopentanoate <=> Pyruvate + Acetaldehyde. Acetaldehyde + Pyruvate <=> 4-Hydroxy-2-oxopentanoate (R00750, EC 4.1.3.39). Catalysed by 4-hydroxy 2-oxovalerate aldolase: Ami103574_02075.
- Acetaldehyde <=> Acetyl-CoA. Acetaldehyde + CoA + NAD+ <=> Acetyl-CoA + NADH + H+ (R00228, EC 1.2.1.10). Catalysed by acetaldehyde dehydrogenase (acetylating): Ami103574_05705, Ami103574_09535, Ami103574_13360.
- Propanal <=> Propanoyl-CoA. Propanal + NAD+ + CoA <=> Propanoyl-CoA + NADH + H+ (R09097, EC 1.2.1.87). Catalysed by propionaldehyde dehydrogenase: Ami103574_07470.
- Pyruvate <=> Phosphoenolpyruvate. ATP + Pyruvate + Orthophosphate <=> AMP + Phosphoenolpyruvate + Diphosphate (R00206, EC 2.7.9.1). Catalysed by pyruvate, orthophosphate dikinase: Ami103574_07940.
- Pyruvate <=> Oxaloacetate. ATP + Pyruvate + HCO3- <=> ADP + Orthophosphate + Oxaloacetate (R00344, EC 6.4.1.1). Catalysed by pyruvate carboxylase: Ami103574_07260.
- 2-Oxoglutarate <=> L-Glutamate. L-Glutamate + NADP+ + H2O <=> 2-Oxoglutarate + Ammonia + NADPH + H+ (R00248, EC 1.4.1.13, 1.4.1.4). Catalysed by glutamate dehydrogenase (NADP+): gdhA (Ami103574_07265); glutamate synthase (NADPH) large chain: gltB (Ami103574_11410); glutamate synthase (NADPH) small chain: gltA (Ami103574_03665), Ami103574_11405.
- Dihydropteroate <=> Dihydrofolate. ATP + Dihydropteroate + L-Glutamate <=> ADP + Orthophosphate + Dihydrofolate (R02237, EC 6.3.2.12, 6.3.2.17). Catalysed by dihydrofolate synthase / folylpolyglutamate synthase: Ami103574_06075.
- Dihydrofolate <=> Tetrahydrofolate. Tetrahydrofolate + NAD+ <=> Dihydrofolate + NADH + H+ (R00936, EC 1.5.1.3). Catalysed by dihydrofolate reductase: Ami103574_13545.
- Dihydrofolate <=> Tetrahydrofolate. Tetrahydrofolate + NADP+ <=> Dihydrofolate + NADPH + H+ (R00939, EC 1.5.1.3). Catalysed by dihydrofolate reductase: Ami103574_13545.
- Hydroxypyruvate <=> D-Glycerate. D-Glycerate + NAD+ <=> Hydroxypyruvate + NADH + H+ (R01388, EC 1.1.1.29). Catalysed by glycerate dehydrogenase: Ami103574_03070.
- alpha-D-Glucose 6-phosphate <=> beta-D-Glucose 6-phosphate (R02739, EC 5.3.1.9). Catalysed by glucose-6-phosphate isomerase: Ami103574_02140, Ami103574_07195.
- Glycolate + Oxygen <=> Glyoxylate + Hydrogen peroxide (R00475, EC 1.1.3.15). Catalysed by glycolate dehydrogenase FAD-linked subunit: Ami103574_06030.
- Glycine <=> Ammonia. Glycine + Tetrahydrofolate + NAD+ <=> 5,10-Methylenetetrahydrofolate + Ammonia + CO2 + NADH + H+ (R01221, EC 1.4.1.27). Catalysed by dihydrolipoyl dehydrogenase: lpdA.
- Uridine <=> alpha-D-Ribose 1-phosphate. Uridine + Orthophosphate <=> Uracil + alpha-D-Ribose 1-phosphate (R01876, EC 2.4.2.2). Catalysed by pyrimidine-nucleoside phosphorylase: Ami103574_11060.
- D-Ribulose 1-phosphate <=> Glycerone phosphate. D-Ribulose 1-phosphate <=> Glycerone phosphate + Glycolaldehyde (R12696, EC 4.1.2.17). Catalysed by L-fuculose-phosphate aldolase: Ami103574_01090.
- Adenylyl-[sulfur-carrier protein] <=> Thiocarboxy-[sulfur-carrier protein]. [Enzyme]-S-sulfanylcysteine + Adenylyl-[sulfur-carrier protein] + Reduced acceptor <=> AMP + Thiocarboxy-[sulfur-carrier protein] + [Enzyme]-cysteine + Acceptor (R07461, EC 2.8.1.4). Catalysed by tRNA uracil 4-sulfurtransferase: thiI (Ami103574_11270).
- N-Succinyl-LL-2,6-diaminoheptanedioate <=> LL-2,6-Diaminoheptanedioate. N-Succinyl-LL-2,6-diaminoheptanedioate + H2O <=> Succinate + LL-2,6-Diaminoheptanedioate (R02734, EC 3.5.1.18). Catalysed by succinyl-diaminopimelate desuccinylase: pepV (Ami103574_14425).
- Phenylacetic acid <=> Phenylacetyl-CoA. ATP + Phenylacetic acid + CoA <=> AMP + Diphosphate + Phenylacetyl-CoA (R02539, EC 6.2.1.30). Catalysed by phenylacetate-CoA ligase: Ami103574_06725.
- (3S)-3-Hydroxyadipyl-CoA <=> 3-Oxoadipyl-CoA. (3S)-3-Hydroxyadipyl-CoA + NAD+ <=> 3-Oxoadipyl-CoA + NADH + H+ (R06941, EC 1.1.1.157). Catalysed by 3-hydroxybutyryl-CoA dehydrogenase: Ami103574_00430, Ami103574_00890, Ami103574_02145, Ami103574_06355, Ami103574_09550.
- 3,4-Dihydroxy-L-phenylalanine <=> 4,5-seco-Dopa. 3,4-Dihydroxy-L-phenylalanine + Oxygen <=> 4,5-seco-Dopa (R08836, EC 1.13.11.-). Catalysed by 4,5-DOPA dioxygenase extradiol: ygiD (Ami103574_08415).
- Nicotinate D-ribonucleotide <=> Deamino-NAD+. ATP + Nicotinate D-ribonucleotide <=> Diphosphate + Deamino-NAD+ (R03005, EC 2.7.7.18). Catalysed by nicotinate-nucleotide adenylyltransferase: Ami103574_08965.
- Deamino-NAD+ <=> NAD+. ATP + Deamino-NAD+ + L-Glutamine + H2O <=> AMP + Diphosphate + NAD+ + L-Glutamate (R00257, EC 6.3.5.1). Catalysed by NAD+ synthase (glutamine-hydrolysing): Ami103574_02235.
- Oxaloacetate + Propanoyl-CoA <=> 2-Methylcitrate. 2-Methylcitrate + CoA <=> Propanoyl-CoA + Oxaloacetate + H2O (R00931, EC 2.3.3.5). Catalysed by 2-methylcitrate synthase: Ami103574_13230, Ami103574_15370.
- (Z)-But-2-ene-1,2,3-tricarboxylate <=> (2S,3R)-3-Hydroxybutane-1,2,3-tricarboxylate. (2S,3R)-3-Hydroxybutane-1,2,3-tricarboxylate <=> (Z)-But-2-ene-1,2,3-tricarboxylate + H2O (R04425, EC 4.2.1.99). Catalysed by aconitate hydratase A / 2-methylisocitrate dehydratase: Ami103574_12240.
- L-Leucine <=> 4-Methyl-2-oxopentanoate. L-Leucine + 2-Oxoglutarate <=> 4-Methyl-2-oxopentanoate + L-Glutamate (R01090, EC 2.6.1.42). Catalysed by branched-chain amino acid aminotransferase: Ami103574_12035.
- Oxaloacetate <=> L-Aspartate. L-Aspartate + 2-Oxoglutarate <=> Oxaloacetate + L-Glutamate (R00355, EC 2.6.1.1). Catalysed by aspartate aminotransferase: Ami103574_08760; aspartate aminotransferase: Ami103574_06230.
- L-Glutamate <=> N-Acetyl-L-glutamate. Acetyl-CoA + L-Glutamate <=> CoA + N-Acetyl-L-glutamate (R00259, EC 2.3.1.1). Catalysed by amino-acid N-acetyltransferase: Ami103574_06090.
- Anthraniloyl-CoA <=> 2-Methylquinolin-4-ol. Anthraniloyl-CoA + 2 Malonyl-CoA <=> 2-Methylquinolin-4-ol + 3 CO2 + 3 CoA (R12049, EC 2.3.1.-). Catalysed by acyl carrier protein: acpP (Ami103574_14360).
- Indoleglycerol phosphate <=> Indole. Indoleglycerol phosphate <=> Indole + D-Glyceraldehyde 3-phosphate (R02340, EC 4.2.1.20). Catalysed by tryptophan synthase alpha chain: Ami103574_07350; tryptophan synthase beta chain: trpB.
- Nitrogen <=> Ammonia. 16 ATP + Nitrogen + 8 Reduced ferredoxin + 8 H+ + 16 H2O <=> 16 Orthophosphate + 16 ADP + 8 Oxidized ferredoxin + 2 Ammonia + Hydrogen (R05185, EC 1.18.6.1). Catalysed by nitrogenase molybdenum-iron protein alpha chain: Ami103574_01005; nitrogenase iron protein NifH: Ami103574_06520; nitrogenase molybdenum-iron protein beta chain: Ami103574_01010.
- 2-Oxo-3-hydroxy-4-phosphobutanoate <=> O-Phospho-4-hydroxy-L-threonine. O-Phospho-4-hydroxy-L-threonine + 2-Oxoglutarate <=> 2-Oxo-3-hydroxy-4-phosphobutanoate + L-Glutamate (R05085, EC 2.6.1.52). Catalysed by phosphoserine aminotransferase: serC.
- Thiamin monophosphate <=> Thiamine. Thiamin monophosphate + H2O <=> Thiamine + Orthophosphate (R02135, EC 3.1.3.100). Catalysed by ribosome biogenesis GTPase / thiamine phosphate phosphatase: rsgA (Ami103574_08425), rsgA (Ami103574_11745).
- Thiamine <=> Thiamin diphosphate. ATP + Thiamine <=> AMP + Thiamin diphosphate (R00619, EC 2.7.6.2). Catalysed by thiamine pyrophosphokinase: Ami103574_06845.
- 2-trans,6-trans-Farnesal <=> Farnesoic acid. 2-trans,6-trans-Farnesal + NAD+ + H2O <=> Farnesoic acid + NADH + H+ (R08146, EC 1.2.1.3). Catalysed by aldehyde dehydrogenase (NAD+): Ami103574_10630.
- Dethiobiotin <=> Biotin. Dethiobiotin + Sulfur donor + 2 S-Adenosyl-L-methionine + 2 e- + 2 H+ <=> Biotin + 2 L-Methionine + 2 5'-Deoxyadenosine (R01078, EC 2.8.1.6). Catalysed by biotin synthase: bioB (Ami103574_13335).
- L-Threonine <=> 2-Oxobutanoate. L-Threonine <=> 2-Oxobutanoate + Ammonia (R00996, EC 4.3.1.19). Catalysed by threonine dehydratase: Ami103574_01530.
- S-Adenosyl-L-homocysteine <=> S-Ribosyl-L-homocysteine. S-Adenosyl-L-homocysteine + H2O <=> S-Ribosyl-L-homocysteine + Adenine (R00194, EC 3.2.2.9). Catalysed by adenosylhomocysteine nucleosidase: mtnN.
- Eriodictyol <=> 3-Hydroxyphloretin. Eriodictyol + NADH + H+ <=> 3-Hydroxyphloretin + NAD+ (R13072). Catalysed by flavanone/flavanol-cleaving reductase: Ami103574_04970.
- Naringenin <=> Phloretin. Naringenin + NADH + H+ <=> Phloretin + NAD+ (R13073). Catalysed by flavanone/flavanol-cleaving reductase: Ami103574_04970.
- Ammonia <=> L-Glutamine. ATP + L-Glutamate + Ammonia <=> ADP + Orthophosphate + L-Glutamine (R00253, EC 6.3.1.2). Catalysed by glutamine synthetase: Ami103574_00350, Ami103574_11415.
- L-Arginine <=> L-Ornithine + Urea. L-Arginine + H2O <=> L-Ornithine + Urea (R00551, EC 3.5.3.1). Catalysed by arginase: Ami103574_08440.
- Propanoyl-CoA <=> Propenoyl-CoA. Electron-transferring flavoprotein + Propanoyl-CoA <=> Reduced electron-transferring flavoprotein + Propenoyl-CoA (R04432, EC 1.3.8.1). Catalysed by butyryl-CoA dehydrogenase: Ami103574_11250.
- O-Phospho-L-homoserine <=> L-Threonine. O-Phospho-L-homoserine + H2O <=> L-Threonine + Orthophosphate (R01466, EC 4.2.3.1). Catalysed by threonine synthase: Ami103574_02355.
- Trimethylamine <=> 2-(Methylthio)ethanesulfonate. Trimethylamine + Coenzyme M <=> 2-(Methylthio)ethanesulfonate + Dimethylamine (R09124, EC 2.1.1.250). Catalysed by trimethylamine---corrinoid protein Co-methyltransferase: Ami103574_12120, Ami103574_12125; trimethylamine corrinoid protein: Ami103574_12110, Ami103574_12130.
- L-Serine <=> Pyruvate. L-Serine <=> Pyruvate + Ammonia (R00220, EC 4.3.1.17, 4.3.1.19). Catalysed by L-serine dehydratase: sdaAA (Ami103574_15355), sdaAB (Ami103574_15360); threonine dehydratase: Ami103574_01530.
- 3-Aminopropanal <=> beta-Alanine. 3-Aminopropanal + NAD+ + H2O <=> beta-Alanine + NADH + H+ (R00904, EC 1.2.1.3). Catalysed by aldehyde dehydrogenase (NAD+): Ami103574_10630.
- Decaprenol phosphate + UDP-N-acetyl-D-glucosamine <=> GlcNAc-pyrophosphoryldecaprenol. UDP-N-acetyl-D-glucosamine + Decaprenol phosphate <=> UMP + GlcNAc-pyrophosphoryldecaprenol (R12075, EC 2.7.8.35). Catalysed by UDP-GlcNAc:undecaprenyl-phosphate/decaprenyl-phosphate GlcNAc-1-phosphate transferase: Ami103574_15435.
- S-Adenosyl-L-homocysteine <=> L-Homocysteine. S-Adenosyl-L-homocysteine + H2O <=> Adenosine + L-Homocysteine (R00192, EC 3.13.2.1). Catalysed by adenosylhomocysteinase: Ami103574_02335.
- UMP <=> UDP. ATP + UMP <=> ADP + UDP (R00158, EC 2.7.4.22). Catalysed by uridylate kinase: Ami103574_06680.
- Agmatine <=> Putrescine. Agmatine + H2O <=> Putrescine + Urea (R01157, EC 3.5.3.11). Catalysed by agmatinase: speB (Ami103574_00175), speB (Ami103574_00475).
- N4-Acetylaminobutanal <=> 4-Acetamidobutanoate. N4-Acetylaminobutanal + NAD+ + H2O <=> 4-Acetamidobutanoate + NADH + H+ (R05050, EC 1.2.1.3). Catalysed by aldehyde dehydrogenase (NAD+): Ami103574_10630.
- Sulfate <=> Adenylyl sulfate. ATP + Sulfate <=> Diphosphate + Adenylyl sulfate (R00529, EC 2.7.7.4). Catalysed by sulfate adenylyltransferase subunit 2: cysD (Ami103574_14720).
- Dihydrolipoylprotein <=> Lipoylprotein. Dihydrolipoylprotein + NAD+ <=> Lipoylprotein + NADH + H+ (R03815, EC 1.8.1.4). Catalysed by dihydrolipoyl dehydrogenase: lpdA.
- UDP-alpha-D-galactose <=> UDP-glucose. UDP-glucose <=> UDP-alpha-D-galactose (R00291, EC 5.1.3.2). Catalysed by UDP-glucose 4-epimerase: galE (Ami103574_07190).
- Adenylyl sulfate <=> Sulfite. AMP + Sulfite + FAD <=> Adenylyl sulfate + FADH2 (R08553, EC 1.8.99.2). Catalysed by adenylylsulfate reductase, subunit A: Ami103574_14730; adenylylsulfate reductase, subunit B: Ami103574_14725.
- 1-Acyl-sn-glycerol 3-phosphate <=> Phosphatidate. Phosphatidate + CoA <=> 1-Acyl-sn-glycerol 3-phosphate + Acyl-CoA (R02241, EC 2.3.1.51). Catalysed by 1-acyl-sn-glycerol-3-phosphate acyltransferase: Ami103574_00830, Ami103574_03620.
- 2,5-Dioxopentanoate <=> 2-Oxoglutarate. 2,5-Dioxopentanoate + NADP+ + H2O <=> 2-Oxoglutarate + NADPH + H+ (R00264, EC 1.2.1.3). Catalysed by aldehyde dehydrogenase (NAD+): Ami103574_10630.
- (S)-1-Pyrroline-5-carboxylate <=> L-Proline. L-Proline + NAD+ <=> (S)-1-Pyrroline-5-carboxylate + NADH + H+ (R01248, EC 1.5.1.2). Catalysed by pyrroline-5-carboxylate reductase: proC.
- Prephenate <=> Phenylpyruvate. Prephenate <=> Phenylpyruvate + H2O + CO2 (R01373, EC 4.2.1.51). Catalysed by chorismate mutase / prephenate dehydratase: Ami103574_01410.
- Phenylpyruvate <=> L-Phenylalanine. L-Phenylalanine + 2-Oxoglutarate <=> Phenylpyruvate + L-Glutamate (R00694, EC 2.6.1.1, 2.6.1.9). Catalysed by aspartate aminotransferase: Ami103574_08760; histidinol-phosphate aminotransferase: Ami103574_01780, Ami103574_12275; aspartate aminotransferase: Ami103574_06230.
- alpha-D-Glucose 6-phosphate <=> D-Glucose 1-phosphate. D-Glucose 1-phosphate <=> alpha-D-Glucose 6-phosphate (R00959, EC 5.4.2.2). Catalysed by phosphoglucomutase: Ami103574_01860.
- Phosphatidate <=> CDP-diacylglycerol. CTP + Phosphatidate <=> Diphosphate + CDP-diacylglycerol (R01799, EC 2.7.7.41). Catalysed by phosphatidate cytidylyltransferase: Ami103574_06695.
- L-Ornithine <=> D-Ornithine (R00672, EC 5.1.1.12). Catalysed by ornithine racemase: Ami103574_00565, Ami103574_07050, Ami103574_14465.
- L-Arogenate <=> L-Phenylalanine. L-Arogenate <=> L-Phenylalanine + H2O + CO2 (R00691, EC 4.2.1.51). Catalysed by chorismate mutase / prephenate dehydratase: Ami103574_01410.
- D-Glucose 1-phosphate <=> D-Glucose 6-phosphate (R08639, EC 5.4.2.2). Catalysed by phosphoglucomutase: Ami103574_01860.
- UDP-N-acetyl-alpha-D-glucosamine <=> UDP-N-acetyl-D-mannosamine (R00420, EC 5.1.3.14). Catalysed by UDP-N-acetylglucosamine 2-epimerase (non-hydrolysing): wecB (Ami103574_15430).
- Hexadecanoic acid <=> Palmitoyl-CoA. ATP + Hexadecanoic acid + CoA <=> AMP + Palmitoyl-CoA + Diphosphate (R01280, EC 6.2.1.3). Catalysed by long-chain-fatty-acid---CoA ligase: Ami103574_09510, Ami103574_14470, Ami103574_14475.
- Ubiquinone + NADH + H+ => Ubiquinol + NAD+. Ubiquinone + NADH + H+ + 4 H+ <=> Ubiquinol + NAD+ + 4 H+ (R11945, EC 7.1.1.2). Catalysed by NADH-quinone oxidoreductase subunit F: Ami103574_11150.
- D-Ribose 5-phosphate <=> 5-Phospho-alpha-D-ribose 1-diphosphate. ATP + D-Ribose 5-phosphate <=> AMP + 5-Phospho-alpha-D-ribose 1-diphosphate (R01049, EC 2.7.6.1). Catalysed by ribose-phosphate pyrophosphokinase: Ami103574_09935.
- 2-Oxoadipate <=> Glutaryl-CoA. 2-Oxoadipate + CoA + NAD+ <=> Glutaryl-CoA + CO2 + NADH + H+ (R01933, EC 1.2.1.-). Catalysed by dihydrolipoyl dehydrogenase: lpdA.
